Aminosugar metabolism in Escherichia coli FRIK1985
Subsystem of AGORA2 Escherichia coli FRIK1985, a genome-scale metabolic model of Escherichia coli FRIK1985, version 2.01. It holds 18 reactions and 29 genes.

- N-acetylneuraminate => N-acetyl-D-mannosamine + Pyruvate in the cytosol. N-Acetylneuraminate lyase (EC 4.1.3.3), encoded by (WP_000224714.1 or ECFRIK1985_RS23310) or (ECFRIK1985_RS23310 or WP_000224714.1).
- N-acetyl-D-mannosamine + ATP => N-acetyl-D-mannosamine 6-phosphate(2-) + ADP + proton in the cytosol. N-Acetyl-D-Mannosamine Kinase (EC 2.7.1.60), encoded by WP_000209030.1 or ECFRIK1985_RS23295.
- N-acetyl-D-mannosamine 6-phosphate(2-) <=> N-acetyl-D-glucosamine 6-phosphate(2-) in the cytosol. N-acetylmannosamine 6-phosphate epimerase (EC 5.1.3.9), encoded by WP_001301938.1 or ECFRIK1985_RS23300.
- N-acetyl-D-glucosamine 6-phosphate(2-) <=> N-Acetyl-D-glucosamine 1-phosphate in the cytosol. Phosphoacetylglucosamine Mutase (EC 5.4.2.3), encoded by ECFRIK1985_RS29840 or WP_000816471.1.
- N-Acetyl-D-glucosamine 1-phosphate + proton + UTP => Diphosphate + UDP-N-acetyl-alpha-D-glucosamine(2-) in the cytosol. UDP-N-Acetylglucosamine Diphosphorylase (EC 2.7.7.23), encoded by 1005476.3.4725_5_4.peg.
- UDP-N-acetyl-alpha-D-glucosamine(2-) <=> UDP-N-acetyl-D-mannosamine in the cytosol. UDP-N-acetylglucosamine 2-epimerase (EC 5.1.3.14), encoded by ECFRIK1985_RS26630.
- Water + 2 Nicotinamide adenine dinucleotide + UDP-N-acetyl-D-mannosamine => 3 proton + 2 Nicotinamide adenine dinucleotide - reduced + UDP-N-acetyl-D-mannosaminouronate in the cytosol. UDP-N-acetyl-D-mannosamine oxidoreductase (EC 1.1.1.336), encoded by ECFRIK1985_RS26635 or WP_000006621.1.
- Water + UDP-N-acetyl-alpha-D-glucosamine(2-) <=> N-acetyl-D-mannosamine + proton + UDP in the cytosol. UDP-N-acetyl-D-glucosamine 2-epimerase (Hydrolysis) (EC 3.2.1.183, 5.1.3.14, 5.1.3.7), encoded by ECFRIK1985_RS26630.
- N-acetyl-D-mannosamine + hydrogenphosphate <=> N-acetyl-D-mannosamine 6-phosphate(2-) + Water in the cytosol. N-Acetyl-D-mannosamine 6-phosphate hydrolase, encoded by WP_001302045.1.
- UDP-N-acetyl-alpha-D-glucosamine(2-) <=> UDP-N-acetyl-D-galactosamine(2-) in the cytosol. UDP-N-Acetylglucosamine 4-Epimerase (EC 5.1.3.7), encoded by ECFRIK1985_RS05440 or (WP_001265443.1 or ECFRIK1985_RS05440 or ECFRIK1985_RS16485).
- (R)-3-Hydroxytetradecanoyl-[acyl-carrier protein] + UDP-N-acetyl-alpha-D-glucosamine(2-) <=> acyl carrier protein + UDP-3-O-(3-hydroxytetradecanoyl)-N-acetylglucosamine in the cytosol. UDP-N-acetylglucosamine acyltransferase (EC 2.3.1.129), encoded by WP_000565963.1 or ECFRIK1985_RS02075.
- Phosphoenolpyruvate + UDP-N-acetyl-alpha-D-glucosamine(2-) <=> hydrogenphosphate + UDP-N-acetyl-3-O-(1-carboxyvinyl)-D-glucosamine in the cytosol. UDP-N-acetylglucosamine 1-carboxyvinyltransferase (EC 2.5.1.7), encoded by WP_000357265.1 or ECFRIK1985_RS23160.
- N-acetyl-D-glucosamine 6-phosphate(2-) + Water => Acetate + D-Glucosamine 6-phosphate in the cytosol. N-Acetylglucosamine-6-Phosphate Deacetylase (EC 3.5.1.25), encoded by WP_001301829.1 or ECFRIK1985_RS04970 or WP_000271153.1.
- D-Glucosamine 6-phosphate + Water => D-Fructose 6-phosphate + Ammonium in the cytosol. Glucosamine-6-Phosphate Deaminase (EC 3.5.99.6), encoded by WP_001237072.1 or ECFRIK1985_RS04975.
- D-Fructose 6-phosphate + L-glutamine => D-Glucosamine 6-phosphate + L-glutamate in the cytosol. Glutamine-Fructose-6-Phosphate Transaminase (EC 2.6.1.16), encoded by 1005476.3.4724.peg.
- N,N-diacetylchitobiose + Water <=> 2 N-acetyl-D-glucosamine in the cytosol. Hexosaminidase (EC 3.2.1.52), encoded by WP_000529292.1.
- UDP-glucosamine <=> UDP-galactosamine in the cytosol. UDPglucosamine 4-epimerase, encoded by WP_001265443.1 or ECFRIK1985_RS16485 or ECFRIK1985_RS05440.
- ATP + D-Glucosamine => ADP + D-Glucosamine 6-phosphate + proton in the cytosol. Hexokinase (D-Glucosamine:ATP) (EC 2.7.1.1, 2.7.1.8), encoded by ECFRIK1985_RS17705 or WP_001208146.1.

Genes: ECFRIK1985_RS29840, WP_000816471.1, WP_000224714.1, ECFRIK1985_RS23310, WP_001301829.1, ECFRIK1985_RS04970, WP_000271153.1, WP_000529292.1, WP_001301938.1, ECFRIK1985_RS23300, WP_000209030.1, ECFRIK1985_RS23295, WP_001302045.1, WP_001265443.1, ECFRIK1985_RS16485, ECFRIK1985_RS05440, WP_001237072.1, ECFRIK1985_RS04975, 1005476.3.4724.peg, ECFRIK1985_RS17705, WP_001208146.1, ECFRIK1985_RS26635, WP_000006621.1, ECFRIK1985_RS26630, WP_000565963.1, ECFRIK1985_RS02075, WP_000357265.1, ECFRIK1985_RS23160, 1005476.3.4725_5_4.peg